AGORA2 Escherichia coli BCE019 MS 13: Terpenoid backbone biosynthesis
Organism: Escherichia coli BCE019 MS 13
20 reactions and 17 genes.

1. 1-deoxy-D-xylulose 5-phosphate synthase (DXPS), EC 4.1.3.37
   Glyceraldehyde 3-phosphate + H+ + Pyruvate => CO2 + 1-deoxy-D-xylulose 5-phosphate  (cytosol)
   Genes: 1116115.3.438.peg

2. 1-deoxy-D-xylulose reductoisomerase, reversible (DXPRIr), EC 1.1.1.267
   1-deoxy-D-xylulose 5-phosphate + H+ + NADPH <=> 2-C-methyl-D-erythritol 4-phosphate + NADP+  (cytosol)
   Genes: ECBCE019MS13_RS22675 or WP_000811923.1

3. 2-C-methyl-D-erythritol 4-phosphate cytidylyltransferase (MEPCT), EC 2.7.7.60
   2-C-methyl-D-erythritol 4-phosphate + CTP + H+ => 4-(cytidine 5-diphospho)-2-C-methyl-D-erythritol + Diphosphate  (cytosol)
   Genes: WP_000246135.1 or ECBCE019MS13_RS10145

4. 4-(cytidine 5-diphospho)-2-C-methyl-D-erythritol kinase (CDPMEK), EC 2.7.1.148
   4-(cytidine 5-diphospho)-2-C-methyl-D-erythritol + ATP => 2-phospho-4-(cytidine 5-diphospho)-2-C-methyl-D-erythritol + ADP + H+  (cytosol)
   Genes: ECBCE019MS13_RS17595

5. 2-C-methyl-D-erythritol 2,4-cyclodiphosphate synthase (MECDPS), EC 4.6.1.12
   2-phospho-4-(cytidine 5-diphospho)-2-C-methyl-D-erythritol => 2-C-methyl-D-erythritol 2,4-cyclodiphosphate + CMP  (cytosol)
   Genes: WP_001219242.1 or ECBCE019MS13_RS10150

6. 2C-methyl-D-erythritol 2,4 cyclodiphosphate dehydratase (MECDPDH2), EC 1.17.7.1
   2-C-methyl-D-erythritol 2,4-cyclodiphosphate + NADH => 1-hydroxy-2-methyl-2-(E)-butenyl 4-diphosphate + H2O + NAD+  (cytosol)
   Genes: ECBCE019MS13_RS11360

7. 1-hydroxy-2-methyl-2-(E)-butenyl 4-diphosphate reductase (dmpp) (DMPPS), EC 1.17.1.2
   1-hydroxy-2-methyl-2-(E)-butenyl 4-diphosphate + H+ + NADH => Dimethylallyl diphosphate + H2O + NAD+  (cytosol)
   Genes: ECBCE019MS13_RS23385 or WP_001166395.1

8. Dimethylallyl-diphosphate:aspulvinone-E dimethylallyltransferase (DMADPMAT)
   Aspulvinone E + 2 Dimethylallyl diphosphate <=> Aspulvinone H + 2 Diphosphate  (cytosol)
   Genes: ECBCE019MS13_RS03200

9. 4-hydroxy-3-methylbut-2-enyl diphosphate reductase (NADP), reversible (DMPPS2r), EC 1.17.1.2
   1-hydroxy-2-methyl-2-(E)-butenyl 4-diphosphate + H+ + NADPH <=> Dimethylallyl diphosphate + H2O + NADP+  (cytosol)
   Genes: ECBCE019MS13_RS23385 or WP_001166395.1

10. dimethylallyl-diphosphate:leachianone-G 2-dimethylallyltransferase (LCNGDMAT)
   Dimethylallyl diphosphate + Leachianone G <=> Diphosphate + Sophoraflavanone G  (cytosol)
   Genes: ECBCE019MS13_RS02555

11. dimethylallyl-diphosphate:naringenin 8-dimethylallyltransferase (NGNDMAT)
   Dimethylallyl diphosphate + Naringenin <=> Flavaprenin + Diphosphate  (cytosol)
   Genes: ECBCE019MS13_RS03685 or WP_001699466.1

12. 1-hydroxy-2-methyl-2-(E)-butenyl 4-diphosphate reductase (ipdp) (IPDPS), EC 1.17.1.2
   1-hydroxy-2-methyl-2-(E)-butenyl 4-diphosphate + H+ + NADH => H2O + Isopentenyl diphosphate + NAD+  (cytosol)
   Genes: ECBCE019MS13_RS23385 or WP_001166395.1

13. geranylgeranyltranstransferase (GGTT), EC 2.5.1.81
   2-trans,6-trans,10-trans-geranylgeranyl diphosphate(3-) + Isopentenyl diphosphate => all-trans-Pentaprenyl diphosphate + Diphosphate  (cytosol)
   Genes: ECBCE019MS13_RS07665

14. trans-pentaprenyltranstransferase (PPTT), EC 2.5.1.90
   Isopentenyl diphosphate + all-trans-Pentaprenyl diphosphate => all-trans-Hexaprenyl diphosphate + Diphosphate  (cytosol)
   Genes: ECBCE019MS13_RS07665

15. trans-hexaprenyltranstransferase (HEXTT), EC 2.5.1.30
   all-trans-Hexaprenyl diphosphate + Isopentenyl diphosphate => all-trans-Heptaprenyl diphosphate + Diphosphate  (cytosol)
   Genes: ECBCE019MS13_RS07665

16. all-trans-Heptaprenyltransferase (HETT), EC 2.5.1.90
   all-trans-Heptaprenyl diphosphate + Isopentenyl diphosphate => all-trans-Octaprenyl diphosphate + Diphosphate  (cytosol)
   Genes: ECBCE019MS13_RS07665

17. prenyl transferase (PREN), EC 2.5.1.30
   Farnesyl diphosphate + 4 Isopentenyl diphosphate => all-trans-Heptaprenyl diphosphate + 4 Diphosphate  (cytosol)

18. isopentenyl-diphosphateNAD(P)+ oxidoreductase (IPDPS2), EC 1.17.1.2
   1-hydroxy-2-methyl-2-(E)-butenyl 4-diphosphate + H+ + NADPH => H2O + Isopentenyl diphosphate + NADP+  (cytosol)
   Genes: WP_001166395.1 or ECBCE019MS13_RS23385

19. S-prenyl-L-cysteine:oxygen oxidoreductase (PCYSOR)
   H2O + O2 + Prenyl-L-cysteine => L-cysteine + Hydrogen peroxide + Prenal  (cytosol)
   Genes: WP_001295196.1

20. solanesyl-diphosphate:4-hydroxybenzoate nonaprenyltransferase (SDPNPT)
   4-hydroxybenzoate + all-trans-Nonaprenyl diphosphate; solanesyl diphosphate <=> Nonaprenyl-4-hydroxybenzoate + Diphosphate  (cytosol)
   Genes: ECBCE019MS13_RS03200

Genes: ECBCE019MS13_RS17595, ECBCE019MS13_RS03200, ECBCE019MS13_RS23385, WP_001166395.1, ECBCE019MS13_RS22675, WP_000811923.1, 1116115.3.438.peg, ECBCE019MS13_RS07665, ECBCE019MS13_RS02555, ECBCE019MS13_RS11360, WP_001219242.1, ECBCE019MS13_RS10150, WP_000246135.1, ECBCE019MS13_RS10145, ECBCE019MS13_RS03685, WP_001699466.1, WP_001295196.1